A KEGG organism pathway
Organism: Yoonia rhodophyticola (Prokaryotes > Bacteria > Alphaproteobacteria > Yoonia)
Derived from the reference map by orthology, which does not show that the pathway is active here.
Only part of this genome's gene assignments is listed here. (part 4 of 5)

## Further reactions
* D-Xylulose <=> D-Xylulose 5-phosphate. ATP + D-Xylulose <=> ADP + D-Xylulose 5-phosphate (R01639, EC 2.7.1.17). Catalysed by xylulokinase: xylB (AABB31_12770), xylB (AABB31_17715).
* L-Homoserine <=> O-Succinyl-L-homoserine. Succinyl-CoA + L-Homoserine <=> CoA + O-Succinyl-L-homoserine (R01777, EC 2.3.1.46). Catalysed by homoserine O-succinyltransferase/O-acetyltransferase: metA (AABB31_15225).
* 5-Carboxy-2-pentenoyl-CoA <=> (3S)-3-Hydroxyadipyl-CoA. 5-Carboxy-2-pentenoyl-CoA + H2O <=> (3S)-3-Hydroxyadipyl-CoA (R06942, EC 4.2.1.17). Catalysed by 3-hydroxyacyl-CoA dehydrogenase / enoyl-CoA hydratase / 3-hydroxybutyryl-CoA epimerase: AABB31_10730.
* (3S)-3-Hydroxyadipyl-CoA <=> 3-Oxoadipyl-CoA. (3S)-3-Hydroxyadipyl-CoA + NAD+ <=> 3-Oxoadipyl-CoA + NADH + H+ (R06941, EC 1.1.1.35). Catalysed by 3-hydroxyacyl-CoA dehydrogenase / enoyl-CoA hydratase / 3-hydroxybutyryl-CoA epimerase: AABB31_10730.
* Coproporphyrin III <=> Fe-coproporphyrin III. Fe-coproporphyrin III + 2 H+ <=> Coproporphyrin III + Fe2+ (R11329, EC 4.99.1.9). Catalysed by protoporphyrin/coproporphyrin ferrochelatase: hemH.
* 3-Hydroxy-L-kynurenine <=> 3-Hydroxyanthranilate. 3-Hydroxy-L-kynurenine + H2O <=> 3-Hydroxyanthranilate + L-Alanine (R02668, EC 3.7.1.3). Catalysed by kynureninase: kynU (AABB31_05610).
* (Z)-But-2-ene-1,2,3-tricarboxylate <=> (2S,3R)-3-Hydroxybutane-1,2,3-tricarboxylate. (2S,3R)-3-Hydroxybutane-1,2,3-tricarboxylate <=> (Z)-But-2-ene-1,2,3-tricarboxylate + H2O (R04425, EC 4.2.1.99). Catalysed by aconitate hydratase A / 2-methylisocitrate dehydratase: acnA.
* L-Leucine <=> 4-Methyl-2-oxopentanoate. L-Leucine + 2-Oxoglutarate <=> 4-Methyl-2-oxopentanoate + L-Glutamate (R01090, EC 2.6.1.42). Catalysed by branched-chain amino acid aminotransferase: AABB31_20580.
* (S)-3-Hydroxy-3-methylglutaryl-CoA <=> Acetoacetate. (S)-3-Hydroxy-3-methylglutaryl-CoA <=> Acetyl-CoA + Acetoacetate (R01360, EC 4.1.3.4). Catalysed by hydroxymethylglutaryl-CoA lyase: AABB31_12510.
* D-Mannose 6-phosphate <=> D-Mannose 1-phosphate (R01818, EC 5.4.2.8). Catalysed by phosphomannomutase: AABB31_02330.
* Glycine <=> 5-Aminolevulinate. Succinyl-CoA + Glycine <=> 5-Aminolevulinate + CoA + CO2 (R00830, EC 2.3.1.37). Catalysed by 5-aminolevulinate synthase: hemA (AABB31_05115), hemA (AABB31_16705).
* Indoleglycerol phosphate <=> Indole. Indoleglycerol phosphate <=> Indole + D-Glyceraldehyde 3-phosphate (R02340, EC 4.2.1.20). Catalysed by tryptophan synthase alpha chain: trpA.
* Pantetheine 4'-phosphate <=> Dephospho-CoA. ATP + Pantetheine 4'-phosphate <=> Diphosphate + Dephospho-CoA (R03035, EC 2.7.7.3). Catalysed by pantetheine-phosphate adenylyltransferase: coaD (AABB31_16560).
* Acetate <=> Acetyl phosphate. ATP + Acetate <=> ADP + Acetyl phosphate (R00315, EC 2.7.2.1). Catalysed by acetate kinase: AABB31_10015.
* Acetate <=> Acetyl-CoA. ATP + Acetate + CoA <=> AMP + Diphosphate + Acetyl-CoA (R00235, EC 6.2.1.1). Catalysed by acetyl-CoA synthetase: acs (AABB31_20270).
* O-Phospho-4-hydroxy-L-threonine <=> 2-Amino-3-oxo-4-phosphonooxybutyrate. O-Phospho-4-hydroxy-L-threonine + NAD+ <=> 2-Amino-3-oxo-4-phosphonooxybutyrate + NADH + H+ (R05681, EC 1.1.1.262). Catalysed by 4-hydroxythreonine-4-phosphate dehydrogenase: pdxA (AABB31_14360).
* 2-Amino-3-oxo-4-phosphonooxybutyrate <=> 3-Amino-2-oxopropyl phosphate. 2-Amino-3-oxo-4-phosphonooxybutyrate <=> 3-Amino-2-oxopropyl phosphate + CO2 (R07406, EC 1.1.1.262). Catalysed by 4-hydroxythreonine-4-phosphate dehydrogenase: pdxA.
* Thiamin monophosphate <=> Thiamine. Thiamin monophosphate + H2O <=> Thiamine + Orthophosphate (R02135, EC 3.1.3.100). Catalysed by ribosome biogenesis GTPase / thiamine phosphate phosphatase: rsgA (AABB31_09785).
* L-Glutamine <=> Carbamoyl phosphate. 2 ATP + L-Glutamine + HCO3- + H2O <=> 2 ADP + Orthophosphate + L-Glutamate + Carbamoyl phosphate (R00575, EC 6.3.5.5). Catalysed by carbamoyl-phosphate synthase large subunit: carB (AABB31_10140); carbamoyl-phosphate synthase small subunit: carA (AABB31_11710).
* N-Carbamoyl-L-aspartate <=> (S)-Dihydroorotate. (S)-Dihydroorotate + H2O <=> N-Carbamoyl-L-aspartate (R01993, EC 3.5.2.3). Catalysed by dihydroorotase: pyrC (AABB31_07830), pyrC (AABB31_17155).
* Orotidine 5'-phosphate <=> UMP. Orotidine 5'-phosphate <=> UMP + CO2 (R00965, EC 4.1.1.23). Catalysed by orotidine-5'-phosphate decarboxylase: pyrF (AABB31_05735).
* 5-Hydroxyisourate <=> 5-Hydroxy-2-oxo-4-ureido-2,5-dihydro-1H-imidazole-5-carboxylate. 5-Hydroxyisourate + H2O <=> 5-Hydroxy-2-oxo-4-ureido-2,5-dihydro-1H-imidazole-5-carboxylate (R06601, EC 3.5.2.17). Catalysed by 5-hydroxyisourate hydrolase: uraH (AABB31_09925).
* (S)-Allantoin <=> Allantoate. (S)-Allantoin + H2O <=> Allantoate (R02425, EC 3.5.2.5). Catalysed by allantoinase: puuE (AABB31_08300).
* Starch <=> Maltodextrin. Starch + n H2O <=> (n+1) Maltodextrin (R11261, EC 3.2.1.68). Catalysed by isoamylase: glgX (AABB31_18545).
* L-Threonine <=> 2-Oxobutanoate. L-Threonine <=> 2-Oxobutanoate + Ammonia (R00996, EC 4.3.1.19). Catalysed by threonine dehydratase: AABB31_12890, AABB31_19475.
* (2R)-3-Sulfolactate <=> 3-Sulfopyruvate. (2R)-3-Sulfolactate + NAD+ <=> 3-Sulfopyruvate + NADH + H+ (R07136, EC 1.1.1.37). Catalysed by malate dehydrogenase: mdh.
* 3-Sulfopyruvate <=> Sulfoacetaldehyde. 3-Sulfopyruvate <=> Sulfoacetaldehyde + CO2 (R05774, EC 4.1.1.79). Catalysed by sulfopyruvate decarboxylase subunit alpha: comD (AABB31_17590); sulfopyruvate decarboxylase subunit beta: comE (AABB31_17585).
* O-Phospho-L-homoserine <=> L-Threonine. O-Phospho-L-homoserine + H2O <=> L-Threonine + Orthophosphate (R01466, EC 4.2.3.1). Catalysed by threonine synthase: thrC (AABB31_09435).
* Dephospho-CoA <=> CoA. ATP + Dephospho-CoA <=> ADP + CoA (R00130, EC 2.7.1.24). Catalysed by dephospho-CoA kinase: coaE (AABB31_04510).
* Trimethylamine <=> 2-(Methylthio)ethanesulfonate. Trimethylamine + Coenzyme M <=> 2-(Methylthio)ethanesulfonate + Dimethylamine (R09124, EC 2.1.1.250). Catalysed by trimethylamine---corrinoid protein Co-methyltransferase: AABB31_00315, AABB31_08770, AABB31_15805, AABB31_18705.
* D-Galacturonate <=> D-Tagaturonate (R01983, EC 5.3.1.12). Catalysed by glucuronate isomerase: uxaC.
* GTP <=> (8S)-3',8-Cyclo-7,8-dihydroguanosine 5'-triphosphate. GTP + S-Adenosyl-L-methionine + Reduced acceptor <=> (8S)-3',8-Cyclo-7,8-dihydroguanosine 5'-triphosphate + 5'-Deoxyadenosine + L-Methionine + Acceptor (R09394, EC 4.1.99.22). Catalysed by GTP 3',8-cyclase: moaA (AABB31_12450).
* (8S)-3',8-Cyclo-7,8-dihydroguanosine 5'-triphosphate <=> Precursor Z. (8S)-3',8-Cyclo-7,8-dihydroguanosine 5'-triphosphate + H2O <=> Precursor Z + Diphosphate (R11372, EC 4.6.1.17). Catalysed by cyclic pyranopterin monophosphate synthase: moaC (AABB31_16385).
* Molybdopterin <=> Adenylated molybdopterin. ATP + Molybdopterin <=> Diphosphate + Adenylated molybdopterin (R09726, EC 2.7.7.75). Catalysed by molybdopterin adenylyltransferase: moaB (AABB31_07860).
* GDP-mannose <=> GDP-4-dehydro-6-deoxy-D-mannose. GDP-mannose <=> GDP-4-dehydro-6-deoxy-D-mannose + H2O (R00888, EC 4.2.1.47). Catalysed by GDPmannose 4,6-dehydratase: gmd (AABB31_16765).
* S,S-Dimethyl-beta-propiothetin <=> Dimethyl sulfide + Acrylic acid (R02574, EC 4.4.1.3). Catalysed by dimethylpropiothetin dethiomethylase: dddP (AABB31_13210).
* gamma-Carotene <=> 1'-Hydroxy-gamma-carotene. gamma-Carotene + H2O <=> 1'-Hydroxy-gamma-carotene (R07516, EC 4.2.1.131). Catalysed by carotenoid 1,2-hydratase: crtC.
* Agmatine <=> Putrescine. Agmatine + H2O <=> Putrescine + Urea (R01157, EC 3.5.3.11). Catalysed by agmatinase: speB (AABB31_14320).
* D-Arabinose 5-phosphate <=> 3-Deoxy-D-manno-octulosonate 8-phosphate. 3-Deoxy-D-manno-octulosonate 8-phosphate + Orthophosphate <=> Phosphoenolpyruvate + D-Arabinose 5-phosphate + H2O (R03254, EC 2.5.1.55). Catalysed by 2-dehydro-3-deoxyphosphooctonate aldolase (KDO 8-P synthase): kdsA (AABB31_22060).
* (R)-2-Methylmalate <=> 2-Methylmaleate. (R)-2-Methylmalate <=> 2-Methylmaleate + H2O (R03896, EC 4.2.1.35). Catalysed by 3-isopropylmalate/(R)-2-methylmalate dehydratase large subunit: leuC; 3-isopropylmalate/(R)-2-methylmalate dehydratase small subunit: leuD.
* 2-Methylmaleate <=> D-erythro-3-Methylmalate. 2-Methylmaleate + H2O <=> D-erythro-3-Methylmalate (R03898, EC 4.2.1.35). Catalysed by 3-isopropylmalate/(R)-2-methylmalate dehydratase large subunit: leuC; 3-isopropylmalate/(R)-2-methylmalate dehydratase small subunit: leuD.
* 2-Oxo-2,3-dihydrofuran-5-acetate <=> 3-Oxoadipate. 2-Oxo-2,3-dihydrofuran-5-acetate + H2O <=> 3-Oxoadipate (R02991, EC 3.1.1.24). Catalysed by 3-oxoadipate enol-lactonase: pcaD (AABB31_13045), pcaD (AABB31_19485).
* (S)-1-Pyrroline-5-carboxylate <=> L-Proline. L-Proline + NAD+ <=> (S)-1-Pyrroline-5-carboxylate + NADH + H+ (R01248, EC 1.5.1.2). Catalysed by pyrroline-5-carboxylate reductase: proC.
* 4-Amino-5-hydroxymethyl-2-methylpyrimidine <=> 4-Amino-2-methyl-5-(phosphooxymethyl)pyrimidine. ATP + 4-Amino-5-hydroxymethyl-2-methylpyrimidine <=> ADP + 4-Amino-2-methyl-5-(phosphooxymethyl)pyrimidine (R03471, EC 2.7.1.49). Catalysed by hydroxymethylpyrimidine/phosphomethylpyrimidine kinase: thiD.
* S,S-Dimethyl-beta-propiothetin <=> 3-(Methylthio)propanoate. S,S-Dimethyl-beta-propiothetin + Tetrahydrofolate <=> 3-(Methylthio)propanoate + 5-Methyltetrahydrofolate (R10333, EC 2.1.1.269). Catalysed by dimethylsulfoniopropionate demethylase: AABB31_14870.
* alpha-D-Glucose 6-phosphate <=> D-Glucose 1-phosphate. D-Glucose 1-phosphate <=> alpha-D-Glucose 6-phosphate (R00959, EC 5.4.2.2). Catalysed by phosphoglucomutase: AABB31_12315.
* D-Glucose 1-phosphate <=> D-Glucose 6-phosphate (R08639, EC 5.4.2.2). Catalysed by phosphoglucomutase: AABB31_12315.
* Ubiquinone + NADH + H+ => Ubiquinol + NAD+. Ubiquinone + NADH + H+ + 4 H+ <=> Ubiquinol + NAD+ + 4 H+ (R11945, EC 7.1.1.2). Catalysed by NADH-quinone oxidoreductase subunit D: AABB31_12565; NADH-quinone oxidoreductase subunit F: nuoF (AABB31_12590); NADH-quinone oxidoreductase subunit G: nuoG (AABB31_12620); NADH-quinone oxidoreductase subunit H: nuoH (AABB31_12625); NADH-quinone oxidoreductase subunit I: nuoI (AABB31_12640); NADH-quinone oxidoreductase subunit K: nuoK (AABB31_12670); NADH-quinone oxidoreductase subunit L: nuoL (AABB31_12675); NADH-quinone oxidoreductase subunit N: nuoN (AABB31_12685).
* 2-Oxoadipate <=> Glutaryl-CoA. 2-Oxoadipate + CoA + NAD+ <=> Glutaryl-CoA + CO2 + NADH + H+ (R01933, EC 1.2.1.-). Catalysed by dihydrolipoyl dehydrogenase: lpdA; 2-oxoglutarate dehydrogenase E2 component (dihydrolipoamide succinyltransferase): odhB.
* Malonyl-[acyl-carrier protein] + Hexadecanoyl-[acp] <=> 3-Oxostearoyl-[acp]. Hexadecanoyl-[acp] + Malonyl-[acyl-carrier protein] <=> 3-Oxostearoyl-[acp] + Acyl-carrier protein + CO2 (R07762, EC 2.3.1.179, 2.3.1.41). Catalysed by 3-oxoacyl-[acyl-carrier-protein] synthase I: AABB31_09115; 3-oxoacyl-[acyl-carrier-protein] synthase II: fabF.
* (3R)-3-Hydroxyoctadecanoyl-[acyl-carrier protein] <=> (2E)-Octadecenoyl-[acp]. (3R)-3-Hydroxyoctadecanoyl-[acyl-carrier protein] <=> (2E)-Octadecenoyl-[acp] + H2O (R07764, EC 2.3.1.-, 4.2.1.-). Catalysed by 3-hydroxyacyl-[acyl-carrier-protein] dehydratase: fabZ.
* CoA <=> Acyl-carrier protein. CoA + Apo-[acyl-carrier protein] <=> Adenosine 3',5'-bisphosphate + Acyl-carrier protein (R01625, EC 2.7.8.7). Catalysed by holo-[acyl-carrier protein] synthase: acpS (AABB31_06905).
* Pantetheine 4'-phosphate <=> Dephospho-CoA. Dephospho-CoA + H2O <=> Pantetheine 4'-phosphate + AMP (R03036, EC 3.6.1.9). Catalysed by nucleoside triphosphate diphosphatase: mazG (AABB31_14305).
* Butanoyl-CoA <=> Acetoacetyl-CoA. Butanoyl-CoA + Acetoacetate <=> Butanoic acid + Acetoacetyl-CoA (R01365, EC 2.8.3.9). Catalysed by acetate CoA/acetoacetate CoA-transferase alpha subunit: AABB31_00510.
* Acetoacetyl-CoA <=> Acetoacetate. Acetoacetyl-CoA + Acetate <=> Acetoacetate + Acetyl-CoA (R01359, EC 2.8.3.8). Catalysed by acetate CoA/acetoacetate CoA-transferase alpha subunit: AABB31_00510.
* (S)-3-Hydroxybutanoyl-CoA <=> (R)-3-Hydroxybutanoyl-CoA (R03276, EC 5.1.2.3). Catalysed by 3-hydroxyacyl-CoA dehydrogenase / enoyl-CoA hydratase / 3-hydroxybutyryl-CoA epimerase: AABB31_10730.
* Poly-beta-hydroxybutyrate <=> (R)-3-((R)-3-Hydroxybutanoyloxy)butanoate. Poly-beta-hydroxybutyrate + H2O <=> Poly[(R)-3-hydroxybutanoate]x + (R)-3-((R)-3-Hydroxybutanoyloxy)butanoate (R05118, EC 3.1.1.75). Catalysed by poly(3-hydroxybutyrate) depolymerase: phaZ (AABB31_11830).
* Methylmalonate <=> (R)-Methylmalonyl-CoA. Methylmalonate + CoA + ATP <=> (R)-Methylmalonyl-CoA + AMP + Diphosphate (R03383, EC 6.2.1.-). Catalysed by malonyl-CoA/methylmalonyl-CoA synthetase: AABB31_10540.
* 2,5-Dichloro-4-oxohex-2-enedioate <=> 2,5-Dichloro-carboxymethylenebut-2-en-4-olide. 2,5-Dichloro-carboxymethylenebut-2-en-4-olide + H2O <=> 2,5-Dichloro-4-oxohex-2-enedioate (R06835, EC 3.1.1.45). Catalysed by carboxymethylenebutenolidase: yghX (AABB31_10535).
* Glyoxylate + L-Aspartate <=> Oxaloacetate + Glycine. Glycine + Oxaloacetate <=> Glyoxylate + L-Aspartate (R00373, EC 2.6.1.35). Catalysed by glycine---oxaloacetate transaminase: bhcA (AABB31_06220).
* L-Glutamate <=> L-Glutamine. L-Glutamine + H2O <=> L-Glutamate + Ammonia (R00256, EC 3.5.1.2, 6.3.5.5). Catalysed by carbamoyl-phosphate synthase large subunit: carB; carbamoyl-phosphate synthase small subunit: carA; phosphoribosylformylglycinamidine synthase subunit PurQ / glutaminase: purQ.
* L-Glutamate <=> D-Glutamate (R00260, EC 5.1.1.3). Catalysed by glutamate racemase: murI (AABB31_16470).
* 2-Oxoglutarate <=> L-Glutamate. 2 L-Glutamate + NADP+ <=> L-Glutamine + 2-Oxoglutarate + NADPH + H+ (R00114, EC 1.4.1.13). Catalysed by glutamate synthase (NADPH) large chain: gltB.
* L-Glutamate <=> (S)-1-Pyrroline-5-carboxylate. (S)-1-Pyrroline-5-carboxylate + NAD+ + 2 H2O <=> L-Glutamate + NADH + H+ (R00707, EC 1.2.1.88). Catalysed by RHH-type transcriptional regulator, proline utilization regulon repressor / proline dehydrogenase / delta 1-pyrroline-5-carboxylate dehydrogenase: putA.
* L-erythro-4-Hydroxyglutamate <=> L-1-Pyrroline-3-hydroxy-5-carboxylate. L-1-Pyrroline-3-hydroxy-5-carboxylate + NAD+ + 2 H2O <=> L-erythro-4-Hydroxyglutamate + NADH + H+ (R04444, EC 1.2.1.88). Catalysed by RHH-type transcriptional regulator, proline utilization regulon repressor / proline dehydrogenase / delta 1-pyrroline-5-carboxylate dehydrogenase: putA.
* L-erythro-4-Hydroxyglutamate <=> L-1-Pyrroline-3-hydroxy-5-carboxylate. L-1-Pyrroline-3-hydroxy-5-carboxylate + NADP+ + 2 H2O <=> L-erythro-4-Hydroxyglutamate + NADPH + H+ (R04445, EC 1.2.1.88). Catalysed by RHH-type transcriptional regulator, proline utilization regulon repressor / proline dehydrogenase / delta 1-pyrroline-5-carboxylate dehydrogenase: putA.
* L-erythro-4-Hydroxyglutamate <=> L-4-Hydroxyglutamate semialdehyde. L-erythro-4-Hydroxyglutamate + NADH + H+ <=> L-4-Hydroxyglutamate semialdehyde + NAD+ + H2O (R05051, EC 1.2.1.88). Catalysed by RHH-type transcriptional regulator, proline utilization regulon repressor / proline dehydrogenase / delta 1-pyrroline-5-carboxylate dehydrogenase: putA.
* Glyoxylate <=> Glycolate. Glycolate + Acceptor <=> Glyoxylate + Reduced acceptor (R00476, EC 1.1.99.14). Catalysed by glycolate dehydrogenase iron-sulfur subunit: glcF.
* alpha-Aminopropiononitrile <=> Alanine. alpha-Aminopropiononitrile + 2 H2O <=> Alanine + Ammonia (R03542, EC 3.5.5.1). Catalysed by nitrilase: AABB31_23045.
* gamma-Amino-gamma-cyanobutanoate <=> Glutamate. gamma-Amino-gamma-cyanobutanoate + 2 H2O <=> Glutamate + Ammonia (R01887, EC 3.5.5.1). Catalysed by nitrilase: AABB31_23045.
* Pyruvate <=> (S)-Lactate. (S)-Lactate + 2 Ferricytochrome c <=> Pyruvate + 2 Ferrocytochrome c + 2 H+ (R00196, EC 1.1.2.3). Catalysed by L-lactate dehydrogenase (cytochrome): AABB31_19275.
* Acetate <=> Acetyl adenylate. ATP + Acetate <=> Diphosphate + Acetyl adenylate (R00316, EC 6.2.1.1). Catalysed by acetyl-CoA synthetase: acs.
* Acetyl adenylate <=> Acetyl-CoA. Acetyl adenylate + CoA <=> AMP + Acetyl-CoA (R00236, EC 6.2.1.1). Catalysed by acetyl-CoA synthetase: acs.
* Methylphosphonate <=> alpha-D-Ribose 1-methylphosphonate 5-triphosphate. ATP + Methylphosphonate <=> alpha-D-Ribose 1-methylphosphonate 5-triphosphate + Adenine (R10185, EC 2.7.8.37). Catalysed by alpha-D-ribose 1-methylphosphonate 5-triphosphate synthase subunit PhnL: phnL (AABB31_05900); alpha-D-ribose 1-methylphosphonate 5-triphosphate synthase subunit PhnH: phnH (AABB31_05875); alpha-D-ribose 1-methylphosphonate 5-triphosphate synthase subunit PhnG: phnG (AABB31_05870).
* D-Ribose 1,5-bisphosphate <=> 5-Phospho-alpha-D-ribose 1-diphosphate. D-Ribose 1,5-bisphosphate + ATP <=> 5-Phospho-alpha-D-ribose 1-diphosphate + ADP (R06836, EC 2.7.4.23). Catalysed by ribose 1,5-bisphosphokinase: phnN (AABB31_05905).
* Pyruvate <=> Acetyl-CoA. Pyruvate + CoA + NAD+ <=> Acetyl-CoA + CO2 + NADH + H+ (R00209, EC 1.2.1.104). Catalysed by pyruvate dehydrogenase E1 component subunit alpha: pdhA (AABB31_13475); dihydrolipoyl dehydrogenase: lpdA.
* Pyruvate <=> Mercaptopyruvate. Mercaptopyruvate + Thioredoxin <=> Hydrogen sulfide + Pyruvate + Thioredoxin disulfide (R03105, EC 2.8.1.2). Catalysed by thiosulfate/3-mercaptopyruvate sulfurtransferase: sseA (AABB31_07980).
* Sulfoacetaldehyde <=> Acetyl phosphate. Sulfoacetaldehyde + Orthophosphate <=> Acetyl phosphate + Sulfite (R05651, EC 2.3.3.15). Catalysed by sulfoacetaldehyde acetyltransferase: xsc (AABB31_10030).
* Phosphoenolpyruvate <=> Pyruvate. Nucleoside triphosphate + Pyruvate <=> NDP + Phosphoenolpyruvate (R02320, EC 2.7.1.40). Catalysed by pyruvate kinase: pyk.
* D-erythro-3-Hydroxyaspartate <=> Iminoaspartate. D-erythro-3-Hydroxyaspartate <=> Iminoaspartate + H2O (R13464, EC 4.2.1.184). Catalysed by (3S)-3-hydroxy-D-aspartate dehydratase: bhcB (AABB31_06225).
* 2-Oxoglutarate <=> Succinyl-CoA. 2-Oxoglutarate + CoA + NAD+ <=> Succinyl-CoA + CO2 + NADH + H+ (R08549, EC 1.2.1.105). Catalysed by 2-oxoglutarate dehydrogenase E1 component: AABB31_20810; dihydrolipoyl dehydrogenase: lpdA; 2-oxoglutarate dehydrogenase E2 component (dihydrolipoamide succinyltransferase): odhB.
* D-Glutamate <=> D-Glutamine. D-Glutamine + H2O <=> D-Glutamate + Ammonia (R01579, EC 3.5.1.2). Catalysed by phosphoribosylformylglycinamidine synthase subunit PurQ / glutaminase: purQ.
* Long-chain acyl-[acyl-carrier protein] <=> 5'-Methylthioadenosine. Acyl-[acyl-carrier protein] + S-Adenosyl-L-methionine <=> Acyl-carrier protein + 5'-Methylthioadenosine + N-Acyl-L-homoserine lactone (R08940, EC 2.3.1.184). Catalysed by acyl homoserine lactone synthase: AABB31_20665.
* 2-Methylprop-2-enoyl-CoA <=> (S)-3-Hydroxyisobutyryl-CoA. 2-Methylprop-2-enoyl-CoA + H2O <=> (S)-3-Hydroxyisobutyryl-CoA (R04224, EC 4.2.1.17). Catalysed by 3-hydroxyacyl-CoA dehydrogenase / enoyl-CoA hydratase / 3-hydroxybutyryl-CoA epimerase: AABB31_10730.
* L-Phenylalanine <=> 2-Phenylacetamide. L-Phenylalanine + Oxygen <=> 2-Phenylacetamide + CO2 (R00698, EC 1.11.1.21). Catalysed by catalase-peroxidase: katG (AABB31_00275), katG (AABB31_20870).
* L-Phenylalanine <=> L-Tyrosine. Tetrahydrobiopterin + L-Phenylalanine + Oxygen <=> Dihydrobiopterin + L-Tyrosine + H2O (R01795, EC 1.14.16.1). Catalysed by phenylalanine-4-hydroxylase: phhA (AABB31_22245).
* 4-Coumaryl alcohol <=> p-Hydroxyphenyl lignin (R04007, EC 1.11.1.21). Catalysed by catalase-peroxidase: katG.
* Coniferyl alcohol <=> Guaiacyl lignin (R02596, EC 1.11.1.21). Catalysed by catalase-peroxidase: katG.
* Sinapyl alcohol <=> Syringyl lignin (R03919, EC 1.11.1.21). Catalysed by catalase-peroxidase: katG.
* Itaconate <=> Itaconyl-CoA. ATP + Itaconate + CoA <=> ADP + Orthophosphate + Itaconyl-CoA (R02404, EC 6.2.1.5). Catalysed by succinyl-CoA synthetase alpha subunit: sucD; succinyl-CoA synthetase beta subunit: sucC.
* 2-Deoxy-5-keto-D-gluconic acid 6-phosphate <=> 2-Deoxy-5-keto-D-gluconic acid. 2-Deoxy-5-keto-D-gluconic acid + ATP <=> 2-Deoxy-5-keto-D-gluconic acid 6-phosphate + ADP (R05661, EC 2.7.1.92). Catalysed by 5-dehydro-2-deoxygluconokinase: iolC (AABB31_08875).
* GTP <=> GMP. GTP + H2O <=> GMP + Diphosphate (R00426, EC 3.6.1.9). Catalysed by nucleoside triphosphate diphosphatase: mazG.
* GTP <=> Guanosine 3'-diphosphate 5'-triphosphate. ATP + GTP <=> AMP + Guanosine 3'-diphosphate 5'-triphosphate (R00429, EC 2.7.6.5). Catalysed by GTP diphosphokinase / guanosine-3',5'-bis(diphosphate) 3'-diphosphatase: AABB31_06870.
* Guanosine 3',5'-bis(diphosphate) <=> GDP. Guanosine 3',5'-bis(diphosphate) + H2O <=> GDP + Diphosphate (R00336, EC 3.1.7.2). Catalysed by GTP diphosphokinase / guanosine-3',5'-bis(diphosphate) 3'-diphosphatase: AABB31_06870.
* GDP <=> GTP. GTP + Pyruvate <=> GDP + Phosphoenolpyruvate (R00430, EC 2.7.1.40). Catalysed by pyruvate kinase: pyk.
* Guanine <=> GMP. GMP + Diphosphate <=> Guanine + 5-Phospho-alpha-D-ribose 1-diphosphate (R01229, EC 2.4.2.22, 2.4.2.8). Catalysed by hypoxanthine phosphoribosyltransferase: hpt (AABB31_15775); xanthine phosphoribosyltransferase: gpt (AABB31_16335).
* Xanthine <=> Xanthosine 5'-phosphate. Xanthosine 5'-phosphate + Diphosphate <=> Xanthine + 5-Phospho-alpha-D-ribose 1-diphosphate (R02142, EC 2.4.2.22, 2.4.2.8). Catalysed by hypoxanthine phosphoribosyltransferase: hpt; xanthine phosphoribosyltransferase: gpt.
* Xanthosine 5'-phosphate <=> Xanthosine. Xanthosine 5'-phosphate + H2O <=> Xanthosine + Orthophosphate (R02719, EC 3.1.3.5). Catalysed by 5'/3'-nucleotidase: surE.
* Xanthosine <=> Xanthine. Xanthosine + Orthophosphate <=> Xanthine + alpha-D-Ribose 1-phosphate (R02297, EC 2.4.2.1). Catalysed by purine-nucleoside phosphorylase: deoD.
* dGTP <=> dGMP. dGTP + H2O <=> dGMP + Diphosphate (R01855, EC 3.6.1.-). Catalysed by XTP/dITP diphosphohydrolase: rdgB (AABB31_04455).
* Deoxyguanosine <=> dGMP. dGMP + H2O <=> Deoxyguanosine + Orthophosphate (R01968, EC 3.1.3.5). Catalysed by 5'/3'-nucleotidase: surE.
* Deoxyguanosine <=> Guanine. Deoxyguanosine + Orthophosphate <=> Guanine + 2-Deoxy-D-ribose 1-phosphate (R01969, EC 2.4.2.1). Catalysed by purine-nucleoside phosphorylase: deoD.
* Tetrahydrofolate <=> 10-Formyltetrahydrofolate. L-Methionyl-tRNA + 10-Formyltetrahydrofolate <=> Tetrahydrofolate + N-Formylmethionyl-tRNA (R03940, EC 2.1.2.9). Catalysed by methionyl-tRNA formyltransferase: fmt (AABB31_08165).
* Tetrahydrofolate <=> 5,10-Methenyltetrahydrofolate. 5'-Phosphoribosylglycinamide + 5,10-Methenyltetrahydrofolate + H2O <=> 5'-Phosphoribosyl-N-formylglycinamide + Tetrahydrofolate (R04326, EC 2.1.2.2). Catalysed by phosphoribosylglycinamide formyltransferase 1: purN.
* Thiosulfate <=> Sulfite. Thiosulfate + Cyanide ion <=> Sulfite + Thiocyanate (R01931, EC 2.8.1.1). Catalysed by thiosulfate/3-mercaptopyruvate sulfurtransferase: sseA.
* Adenosine <=> Adenine. Adenosine + Orthophosphate <=> Adenine + alpha-D-Ribose 1-phosphate (R01561, EC 2.4.2.1). Catalysed by purine-nucleoside phosphorylase: deoD; purine-nucleoside/S-methyl-5'-thioadenosine phosphorylase / adenosine deaminase: pgeF.
* ATP <=> AMP. ATP + H2O <=> AMP + Diphosphate (R00087, EC 3.6.1.9). Catalysed by nucleoside triphosphate diphosphatase: mazG.
* dATP <=> dADP. dATP + Pyruvate <=> dADP + Phosphoenolpyruvate (R01138, EC 2.7.1.40). Catalysed by pyruvate kinase: pyk.
* dAMP <=> Deoxyadenosine. dAMP + H2O <=> Deoxyadenosine + Orthophosphate (R02088, EC 3.1.3.5). Catalysed by 5'/3'-nucleotidase: surE.
* Deoxyadenosine <=> Adenine. Deoxyadenosine + Orthophosphate <=> Adenine + 2-Deoxy-D-ribose 1-phosphate (R02557, EC 2.4.2.1). Catalysed by purine-nucleoside phosphorylase: deoD.
* Cob(I)yrinate a,c diamide <=> Adenosyl cobyrinate a,c diamide. Cob(I)yrinate a,c diamide + ATP <=> Adenosyl cobyrinate a,c diamide + Triphosphate (R05220, EC 2.5.1.17). Catalysed by cob(I)alamin adenosyltransferase: cobO.
* Hypoxanthine <=> Adenine. Adenine + H2O <=> Hypoxanthine + Ammonia (R01244, EC 3.5.4.2). Catalysed by adenine deaminase: ade (AABB31_03950).
* Hypoxanthine <=> Deoxyinosine. Deoxyinosine + Orthophosphate <=> Hypoxanthine + 2-Deoxy-D-ribose 1-phosphate (R02748, EC 2.4.2.1). Catalysed by purine-nucleoside phosphorylase: deoD.
* IMP <=> Hypoxanthine. IMP + Diphosphate <=> Hypoxanthine + 5-Phospho-alpha-D-ribose 1-diphosphate (R01132, EC 2.4.2.8). Catalysed by hypoxanthine phosphoribosyltransferase: hpt.
* all-trans-Neurosporene <=> Chloroxanthin. all-trans-Neurosporene + H2O <=> Chloroxanthin (R07532, EC 4.2.1.131). Catalysed by carotenoid 1,2-hydratase: crtC.
* Chloroxanthin <=> Demethylspheroidene (R07534, EC 1.3.99.27). Catalysed by 1-hydroxycarotenoid 3,4-desaturase: crtD.
* Spheroidene <=> Hydroxyspheroidene. Spheroidene + H2O <=> Hydroxyspheroidene (R07536, EC 4.2.1.131). Catalysed by carotenoid 1,2-hydratase: crtC.
* Hydroxyspheroidene <=> Hydroxyspheroidenone. Hydroxyspheroidene + 2 Oxygen + 4 Reduced ferredoxin + 4 H+ <=> Hydroxyspheroidenone + 3 H2O + 4 Oxidized ferredoxin (R07538, EC 1.14.15.9). Catalysed by spheroidene monooxygenase: crtA (AABB31_03925).
* Spheroidene <=> Spheroidenone. Spheroidene + 2 Oxygen + 4 Reduced ferredoxin + 4 H+ <=> Spheroidenone + 3 H2O + 4 Oxidized ferredoxin (R07537, EC 1.14.15.9). Catalysed by spheroidene monooxygenase: crtA.
* Spheroidenone <=> Hydroxyspheroidenone. Spheroidenone + H2O <=> Hydroxyspheroidenone (R07539, EC 4.2.1.131). Catalysed by carotenoid 1,2-hydratase: crtC.
* Dimethylallyl diphosphate <=> tRNA containing 6-isopentenyladenosine. Dimethylallyl diphosphate + tRNA adenine <=> Diphosphate + tRNA containing 6-isopentenyladenosine (R01122, EC 2.5.1.75). Catalysed by tRNA dimethylallyltransferase: miaA (AABB31_15925).
* alpha-D-Glucose <=> D-Fructose (R00878, EC 5.3.1.5). Catalysed by xylose isomerase: xylA (AABB31_17710).
* D-Fructose 1-phosphate <=> Glycerone phosphate. D-Fructose 1-phosphate <=> Glycerone phosphate + D-Glyceraldehyde (R02568, EC 4.1.2.13). Catalysed by fructose-bisphosphate aldolase, class I: AABB31_13485.
* CTP <=> CMP. CTP + H2O <=> CMP + Diphosphate (R00515, EC 3.6.1.9). Catalysed by nucleoside triphosphate diphosphatase: mazG.
* CMP <=> Cytidine. CMP + H2O <=> Cytidine + Orthophosphate (R00511, EC 3.1.3.5). Catalysed by 5'/3'-nucleotidase: surE.
* CDP <=> CMP. ATP + CMP <=> ADP + CDP (R00512, EC 2.7.4.25). Catalysed by CMP/dCMP kinase: cmk (AABB31_19380).
* dUDP <=> dUMP. ATP + dUMP <=> ADP + dUDP (R02098, EC 2.7.4.9). Catalysed by dTMP kinase: tmk.
* L-Serine <=> 5,10-Methylenetetrahydromethanopterin. L-Serine + 5,6,7,8-Tetrahydromethanopterin <=> 5,10-Methylenetetrahydromethanopterin + Glycine + H2O (R09099, EC 2.1.2.1). Catalysed by glycine hydroxymethyltransferase: glyA.
* Uroporphyrinogen I <=> Coproporphyrinogen I. Uroporphyrinogen I <=> Coproporphyrinogen I + 4 CO2 (R04972, EC 4.1.1.37). Catalysed by uroporphyrinogen decarboxylase: hemE.
* Protoporphyrin <=> Magnesium protoporphyrin. ATP + Protoporphyrin + Magnesium cation + H2O <=> ADP + Orthophosphate + Magnesium protoporphyrin + 2 H+ (R03877, EC 6.6.1.1). Catalysed by magnesium chelatase subunit I: bchI (AABB31_03920).
* Magnesium protoporphyrin <=> Magnesium protoporphyrin monomethyl ester. S-Adenosyl-L-methionine + Magnesium protoporphyrin <=> S-Adenosyl-L-homocysteine + Magnesium protoporphyrin monomethyl ester (R04237, EC 2.1.1.11). Catalysed by magnesium-protoporphyrin O-methyltransferase: bchM (AABB31_05155).
* Links NADPH + Magnesium protoporphyrin monomethyl ester and NADP+ + Divinylprotochlorophyllide. Magnesium protoporphyrin monomethyl ester + 3 NADPH + 3 H+ + 3 Oxygen <=> Divinylprotochlorophyllide + 3 NADP+ + 5 H2O (R10068, EC 1.14.13.81). Catalysed by magnesium-protoporphyrin IX monomethyl ester (oxidative) cyclase: acsF (AABB31_05125).
* Chlorophyllide <=> Chlorophyll a. Chlorophyllide + Phytyl diphosphate <=> Chlorophyll a + Diphosphate (R06284, EC 2.5.1.62). Catalysed by chlorophyll/bacteriochlorophyll a synthase: chlG (AABB31_03830).

The pathway described above: Metabolic pathways - Yoonia rhodophyticola
KEGG pathway yrh01100
